Drug metabolism - cytochrome P450 in Gardnerella vaginalis
Subsystem of 2702.269 (emmamglass/bacterialvaginosis_interactions), a genome-scale metabolic model of Gardnerella vaginalis. It holds 4 reactions and 2 genes.
The model file names no subsystems; reactions are grouped by the subsystem or pathway that their identifiers have in BiGG, VMH, KEGG or MetaCyc, so a group may be only a fragment of its pathway.
The model names genes by KEGG entries, such as abs:AZOBR_p1130155. These are probably homologs, not this organism's own genes.

1. 4-Glutathionyl Cyclophosphamide Hydrolase, EC 2.5.1.18
   Aldophosphamide + GSH <-> 4-Glutathionyl cyclophosphamide + H2O  (cytosol)
   Genes: abs:AZOBR_p1130155

2. 2-phenyl-1,3-propanediol monocarbamate:NAD+ oxidoreductase, EC 1.1.1.1
   2-Phenyl-1,3-propanediol monocarbamate + NAD <-> 3-Carbamoyl-2-phenylpropionaldehyde + NADH + H+  (cytosol)
   Genes: gvg:HMPREF0421_20841

3. 4-hydroxy-5-phenyltetrahydro-1,3-oxazin-2-one:NAD+ oxidoreductase, EC 1.1.1.1
   4-Hydroxy-5-phenyltetrahydro-1,3-oxazin-2-one + NAD -> 5-Phenyl-1,3-oxazinane-2,4-dione + NADH + H+  (cytosol)
   Genes: gvg:HMPREF0421_20841

4. alcophosphamide:NAD+ oxidoreductase, EC 1.1.1.1
   NADH + H+ + Aldophosphamide <-> Alcophosphamide + NAD  (cytosol)
   Genes: gvg:HMPREF0421_20841